Reactions with no subsystem in Escherichia coli O55:H7 (strain CB9615 / EPEC) (part 3 of 6)
Subsystem of Path2Models BMID000000141522, a genome-scale metabolic model of Escherichia coli O55:H7 (strain CB9615 / EPEC). It holds 954 reactions and 682 genes.

325. Cystathionine L-homocysteine-lyase (deaminating), EC 4.4.1.8
   H2O + cystathionine ⇌ homocysteine zwitterion + NH4(+) + pyruvate  (intracellular)
   Genes: G2583_2016 or G2583_3732

326. Monocarboxylic acid amide amidohydrolase, EC 3.5.1.4
   H2O + monocarboxylic acid amide ⇌ H(+) + NH4(+) + fatty acid anion  (intracellular)
   Genes: MetaCyc_GI1N_3474_MONOMER or MetaCyc_GI1N_3766_MONOMER

327. Acyl-CoA hydrolase, EC 3.1.2.18, 3.1.2.19, 3.1.2.20
   H2O + acyl-CoA ⇌ H(+) + CoA + fatty acid anion  (intracellular)
   Genes: MetaCyc_GI1N_564_MONOMER

328. aldehyde:NADP+ oxidoreductase, EC 1.2.1.4, 1.2.1.5
   H2O + aldehyde + NADP(+) ⇌ 2 H(+) + NADPH + fatty acid anion  (intracellular)
   Genes: MetaCyc_GI1N_1776_MONOMER or MetaCyc_GI1N_4325_MONOMER

329. Acyl phosphate phosphohydrolase, EC 3.6.1.7
   H(+) + fatty acid anion + phosphate ⇌ acyl monophosphate + H2O  (intracellular)
   Genes: MetaCyc_GI1N_1201_MONOMER

330. Carboxylic-ester hydrolase, EC 3.1.1.1
   H(+) + fatty acid anion + a primary alcohol ⇌ carboxylic ester + H2O  (intracellular)
   Genes: MetaCyc_GI1N_4111_MONOMER

331. MNXR63220_i, EC 1.2.1.3
   H2O + fatty aldehyde + NAD(+) ⇌ H(+) + NADH(2-) + fatty acid anion  (intracellular)
   Genes: MetaCyc_GI1N_1889_MONOMER

332. MNXR61872_i, EC 3.5.1.14
   H2O + an N-acylated aliphatic-L-amino acid ⇌ fatty acid anion + an aliphatic L-amino acid  (intracellular)
   Genes: MetaCyc_GI1N_4777_MONOMER

333. MNXR23953_i, EC 1.3.1.9
   H(+) + NADH(2-) + a trans tetradec-2-enoyl-[acp] ⇌ a myristoyl-[acp] + NAD(+)  (intracellular)

334. MNXR37885_i, EC 2.3.1.41
   CO(2) + a 3-oxo-palmitoyl-[acp] + holo-[acyl-carrier protein] ⇌ a myristoyl-[acp] + a malonyl-[acp]  (intracellular)

335. MNXR63797_i, EC 2.3.1.41
   H(+) + a myristoyl-[acp] + malonyl-CoA ⇌ CoA + CO(2) + a 3-oxo-palmitoyl-[acp]  (intracellular)
   Genes: MetaCyc_GI1N_1278_MONOMER or MetaCyc_GI1N_1279_MONOMER or MetaCyc_GI1N_4182_MONOMER or MetaCyc_GI1N_4194_MONOMER or MetaCyc_GI1N_4197_MONOMER

336. MNXR23882_i, EC 1.1.1.100
   H(+) + NADPH + a 3-oxo-palmitoyl-[acp] ⇌ an (R)-3-hydroxypalmitoyl-[acp] + NADP(+)  (intracellular)
   Genes: MetaCyc_GI1N_1351_MONOMER or MetaCyc_GI1N_2675_MONOMER or MetaCyc_GI1N_4196_MONOMER

337. RXN-14023
   glycolaldehyde + H(+) + NADPH ⇌ ethylene glycol + NADP(+)  (intracellular)
   Genes: MetaCyc_GI1N_1776_MONOMER or MetaCyc_GI1N_4325_MONOMER

338. MNXR62516_i, EC 1.2.1.-
   H(+) + H(+) + apo-4'-lycopenoate + NADPH ⇌ apo-4'-lycopenal + H2O + NADP(+)  (intracellular)
   Genes: MetaCyc_GI1N_1776_MONOMER or MetaCyc_GI1N_4325_MONOMER

339. MNXR20718_i, EC 1.-.-.-
   an oxidized nitroaromatic compound + NADPH ⇌ a reduced nitroaromatic compound + NADP(+)  (intracellular)
   Genes: MetaCyc_GI1N_738_MONOMER or MetaCyc_GI1N_1080_MONOMER or MetaCyc_GI1N_1239_MONOMER

340. reduced-riboflavin:NADP+ oxidoreductase, EC 1.5.1.30, 1.5.1.41
   2 H(+) + riboflavin + NADPH ⇌ H(+) + reduced riboflavin + NADP(+)  (intracellular)
   Genes: MetaCyc_GI1N_1170_MONOMER

341. MNXR3146_i, EC 1.1.1.86
   H(+) + (S)-2-hydroxy-2-ethyl-3-oxobutanoate + NADPH ⇌ (2R,3R)-2,3-dihydroxy-3-methylpentanoate + NADP(+)  (intracellular)
   Genes: MetaCyc_GI1N_4569_MONOMER

342. MNXR64075_i, EC 1.1.1.100
   H(+) + a cis,cis-delta11,23-3-oxo-C42:2-[acp] + NADPH ⇌ a cis,cis-delta11,23-3-hydroxyC42:2-[acp] + NADP(+)  (intracellular)
   Genes: MetaCyc_GI1N_1351_MONOMER or MetaCyc_GI1N_2675_MONOMER or MetaCyc_GI1N_4196_MONOMER

343. MNXR23874_i, EC 1.1.1.100
   H(+) + NADPH + a 3-oxo-dodecanoyl-[acp] ⇌ a (R)-3-hydroxydodecanoyl-[acp] + NADP(+)  (intracellular)
   Genes: MetaCyc_GI1N_1351_MONOMER or MetaCyc_GI1N_2675_MONOMER or MetaCyc_GI1N_4196_MONOMER

344. MNXR64058_i, EC 1.1.1.100
   H(+) + a cis,cis-delta5,17-3-oxo-C36:2-[acp] + NADPH ⇌ a cis,cis-delta5,17-3-hydroxyC36:2[acp] + NADP(+)  (intracellular)
   Genes: MetaCyc_GI1N_1351_MONOMER or MetaCyc_GI1N_2675_MONOMER or MetaCyc_GI1N_4196_MONOMER

345. MNXR64025_i, EC 1.1.1.100
   H(+) + a cis,cis-delta17,35-3-oxo-C54:2-[acp] + NADPH ⇌ a cis,cis-delta17,35-3-hydroxyC54:2-[acp] + NADP(+)  (intracellular)
   Genes: MetaCyc_GI1N_1351_MONOMER or MetaCyc_GI1N_2675_MONOMER or MetaCyc_GI1N_4196_MONOMER

346. MNXR23871_i, EC 1.1.1.100
   H(+) + NADPH + a 3-oxo-decanoyl-[acp] ⇌ NADP(+) + an (R)-3-hydroxydecanoyl-[acp]  (intracellular)
   Genes: MetaCyc_GI1N_1351_MONOMER or MetaCyc_GI1N_2675_MONOMER or MetaCyc_GI1N_4196_MONOMER

347. MNXR20342_i, EC 4.2.1.59
   H2O + a trans-Δ2-decenoyl-[acp] ⇌ an (R)-3-hydroxydecanoyl-[acp]  (intracellular)

348. MNXR64037_i, EC 1.1.1.100
   H(+) + a cis,cis-delta9,21-3-oxo-C40:2-[acp] + NADPH ⇌ a cis,cis-delta9,21-3-hydroxyC40:2-[acp] + NADP(+)  (intracellular)
   Genes: MetaCyc_GI1N_1351_MONOMER or MetaCyc_GI1N_2675_MONOMER or MetaCyc_GI1N_4196_MONOMER

349. MNXR23868_i, EC 1.1.1.100
   H(+) + NADPH + a 3-oxo-octanoyl-[acp] ⇌ a (R)-3-hydroxyoctanoyl-[acp] + NADP(+)  (intracellular)
   Genes: MetaCyc_GI1N_1351_MONOMER or MetaCyc_GI1N_2675_MONOMER or MetaCyc_GI1N_4196_MONOMER

350. MNXR24442_i, EC 1.1.1.100
   NADPH + a 3-oxo-behenoyl-[acp] ⇌ NADP(+) + a (R)-3-hydroxybehenoyl-[acp]  (intracellular)
   Genes: MetaCyc_GI1N_1351_MONOMER or MetaCyc_GI1N_2675_MONOMER or MetaCyc_GI1N_4196_MONOMER

351. MNXR64011_i, EC 1.1.1.100
   H(+) + a cis,cis-delta13,31-3-oxo-C50:2-[acp] + NADPH ⇌ a cis,cis-delta13,31-3-hydroxy C50:2-[acp] + NADP(+)  (intracellular)
   Genes: MetaCyc_GI1N_1351_MONOMER or MetaCyc_GI1N_2675_MONOMER or MetaCyc_GI1N_4196_MONOMER

352. MNXR64052_i, EC 1.1.1.100
   H(+) + a cis-delta7-3-oxo-C26:1-[acp] + NADPH ⇌ a cis-delta7-3-hydroxyC26:1-[acp] + NADP(+)  (intracellular)
   Genes: MetaCyc_GI1N_1351_MONOMER or MetaCyc_GI1N_2675_MONOMER or MetaCyc_GI1N_4196_MONOMER

353. MNXR64073_i, EC 1.1.1.100
   H(+) + a cis,cis-delta9,27-3-oxo-C46:2-[acp] + NADPH ⇌ a cis,cis-delta9,27-3-hydroxyC46:2-[acp] + NADP(+)  (intracellular)
   Genes: MetaCyc_GI1N_1351_MONOMER or MetaCyc_GI1N_2675_MONOMER or MetaCyc_GI1N_4196_MONOMER

354. MNXR64065_i, EC 1.1.1.100
   H(+) + a cis,cis-delta15,27-3-oxo-C46:2-[acp] + NADPH ⇌ a cis,cis-delta15,27-3-hydroxyC46:2-[acp] + NADP(+)  (intracellular)
   Genes: MetaCyc_GI1N_1351_MONOMER or MetaCyc_GI1N_2675_MONOMER or MetaCyc_GI1N_4196_MONOMER

355. MNXR64059_i, EC 1.1.1.100
   H(+) + a cis,cis-delta19,37-3-oxo-C56:2-[acp] + NADPH ⇌ a cis,cis-delta19,37-3-hydroxy-C56:2-[acp] + NADP(+)  (intracellular)
   Genes: MetaCyc_GI1N_1351_MONOMER or MetaCyc_GI1N_2675_MONOMER or MetaCyc_GI1N_4196_MONOMER

356. MNXR64051_i, EC 1.1.1.100
   H(+) + a cis-delta15-3-oxo-C34:1-[acp] + NADPH ⇌ a cis-delta15-3-hydroxyC34:1-[acp] + NADP(+)  (intracellular)
   Genes: MetaCyc_GI1N_1351_MONOMER or MetaCyc_GI1N_2675_MONOMER or MetaCyc_GI1N_4196_MONOMER

357. MNXR64039_i, EC 1.1.1.100
   H(+) + a cis-delta13-3-oxo-C32:1-[acp] + NADPH ⇌ a cis-delta13-3-hydroxyC32:1-[acp] + NADP(+)  (intracellular)
   Genes: MetaCyc_GI1N_1351_MONOMER or MetaCyc_GI1N_2675_MONOMER or MetaCyc_GI1N_4196_MONOMER

358. MNXR23888_i, EC 1.1.1.100
   H(+) + a 3-oxo-petroslinoyl-[acp] + NADPH ⇌ a (R)-3-hydroxypetroselinoyl-[acp] + NADP(+)  (intracellular)
   Genes: MetaCyc_GI1N_1351_MONOMER or MetaCyc_GI1N_2675_MONOMER or MetaCyc_GI1N_4196_MONOMER

359. MNXR21506_i, EC 1.1.1.100
   H(+) + a 3-oxo-glutaryl-[acp] methyl ester + NADPH ⇌ a 3R-hydroxyglutaryl-[acp] methyl ester + NADP(+)  (intracellular)
   Genes: MetaCyc_GI1N_1351_MONOMER or MetaCyc_GI1N_2675_MONOMER or MetaCyc_GI1N_4196_MONOMER

360. MNXR21507_i, EC 4.2.1.59
   a 3R-hydroxyglutaryl-[acp] methyl ester ⇌ an enoylglutaryl-[acp] methyl ester + H2O  (intracellular)

361. MNXR64079_i, EC 1.1.1.100
   H(+) + a cis,cis-delta17,29-3-oxo-C48:2-[acp] + NADPH ⇌ a cis,cis-delta17,29-3-hydroxyC48:2-[acp] + NADP(+)  (intracellular)
   Genes: MetaCyc_GI1N_1351_MONOMER or MetaCyc_GI1N_2675_MONOMER or MetaCyc_GI1N_4196_MONOMER

362. MNXR64035_i, EC 1.1.1.100
   H(+) + a cis-delta9-3-oxo-C28:1-[acp] + NADPH ⇌ a cis-delta9-3-hydroxyC28:1-[acp] + NADP(+)  (intracellular)
   Genes: MetaCyc_GI1N_1351_MONOMER or MetaCyc_GI1N_2675_MONOMER or MetaCyc_GI1N_4196_MONOMER

363. MNXR64021_i, EC 1.1.1.100
   H(+) + a cis-delta11-3-oxo-C30:1-[acp] + NADPH ⇌ a cis-delta11-3-hydroxyC30:1-[acp] + NADP(+)  (intracellular)
   Genes: MetaCyc_GI1N_1351_MONOMER or MetaCyc_GI1N_2675_MONOMER or MetaCyc_GI1N_4196_MONOMER

364. MNXR63938_i, EC 1.5.1.-
   H(+) + NADPH + 7,8-dihydromonapterin ⇌ tetrahydromonapterin + NADP(+)  (intracellular)
   Genes: MetaCyc_GI1N_1999_MONOMER

365. MNXR64043_i, EC 1.1.1.100
   H(+) + a cis-delta21-3-oxo-C40:1-[acp] + NADPH ⇌ a cis-delta21-3-hydroxyC40:1-[acp] + NADP(+)  (intracellular)
   Genes: MetaCyc_GI1N_1351_MONOMER or MetaCyc_GI1N_2675_MONOMER or MetaCyc_GI1N_4196_MONOMER

366. MNXR64012_i, EC 1.1.1.100
   H(+) + a cis-delta19-3-oxo-C38:1-[acp] + NADPH ⇌ a cis-delta19-3-hydroxyC38:1-[acp] + NADP(+)  (intracellular)
   Genes: MetaCyc_GI1N_1351_MONOMER or MetaCyc_GI1N_2675_MONOMER or MetaCyc_GI1N_4196_MONOMER

367. MNXR64031_i, EC 1.1.1.100
   H(+) + a cis,cis-delta13,25-3-oxo-C44:2-[acp] + NADPH ⇌ a cis,cis-delta13,25-3-hydroxyC44:2-[acp] + NADP(+)  (intracellular)
   Genes: MetaCyc_GI1N_1351_MONOMER or MetaCyc_GI1N_2675_MONOMER or MetaCyc_GI1N_4196_MONOMER

368. MNXR23892_i, EC 1.1.1.100
   H(+) + a 3-oxo-cis-vaccenoyl-[acp] + NADPH ⇌ a (R)-3-hydroxy-cis-vaccenoyl-[acp] + NADP(+)  (intracellular)
   Genes: MetaCyc_GI1N_1351_MONOMER or MetaCyc_GI1N_2675_MONOMER or MetaCyc_GI1N_4196_MONOMER

369. MNXR23893_i, EC 4.2.1.59
   a (R)-3-hydroxy-cis-vaccenoyl-[acp] ⇌ a cis-vaccen-2-enoyl-[acp] + H2O  (intracellular)

370. MNXR20965_i, EC 1.1.1.100
   H(+) + a 3-oxo-cis-Δ7-tetradecenoyl-[acp] + NADPH ⇌ a 3R-hydroxy cis Δ7-tetradecenoyl-[acp] + NADP(+)  (intracellular)
   Genes: MetaCyc_GI1N_1351_MONOMER or MetaCyc_GI1N_2675_MONOMER or MetaCyc_GI1N_4196_MONOMER

371. MNXR20966_i, EC 4.2.1.59
   a 3R-hydroxy cis Δ7-tetradecenoyl-[acp] ⇌ a trans-Δ3-cis-Δ7-tetradecenoyl-[acp] + H2O  (intracellular)

372. MNXR20967_i, EC 1.3.1.10
   H(+) + a trans-Δ3-cis-Δ7-tetradecenoyl-[acp] + NADPH ⇌ a cis-Δ7-tetradecenoyl-[acp] + NADP(+)  (intracellular)

373. MNXR37316_i, EC 2.3.1.41
   a 3-oxo-cis-Δ9-hexadecenoyl-[acp] + CO(2) + holo-[acyl-carrier protein] ⇌ a cis-Δ7-tetradecenoyl-[acp] + a malonyl-[acp]  (intracellular)

374. MNXR62017_i, EC 2.3.1.39
   H(+) + holo-[acyl-carrier protein] + malonyl-CoA ⇌ CoA + a malonyl-[acp]  (intracellular)
   Genes: MetaCyc_GI1N_1286_MONOMER or MetaCyc_GI1N_1350_MONOMER

375. MNXR37790_i
   a 3-oxo-petroslinoyl-[acp] + CO(2) + holo-[acyl-carrier protein] ⇌ a Δ4-hexadecenoyl-[acp] + a malonyl-[acp]  (intracellular)

376. MNXR37553_i, EC 2.3.1.-
   2 CO(2) + an acetoacetyl-[acp] + holo-[acyl-carrier protein] ⇌ 2 a malonyl-[acp]  (intracellular)
   Genes: MetaCyc_GI1N_1278_MONOMER

377. MNXR47463_i, EC 2.3.1.41
   CO(2) + an acetoacetyl-[acp] + holo-[acyl-carrier protein] ⇌ acetyl-[acyl-carrier protein] + a malonyl-[acp]  (intracellular)
   Genes: MetaCyc_GI1N_1278_MONOMER or MetaCyc_GI1N_1279_MONOMER or MetaCyc_GI1N_1349_MONOMER or MetaCyc_GI1N_1353_MONOMER or MetaCyc_GI1N_2861_MONOMER or MetaCyc_GI1N_4182_MONOMER or MetaCyc_GI1N_4194_MONOMER or MetaCyc_GI1N_4197_MONOMER

378. MNXR61508_i, EC 2.3.1.41
   CO(2) + a 3-oxoacyl-[acp] + holo-[acyl-carrier protein] ⇌ a malonyl-[acp] + acyl-[acyl-carrier protein]  (intracellular)
   Genes: MetaCyc_GI1N_1278_MONOMER or MetaCyc_GI1N_1279_MONOMER or MetaCyc_GI1N_4182_MONOMER or MetaCyc_GI1N_4194_MONOMER or MetaCyc_GI1N_4197_MONOMER

379. MNXR64038_i, EC 2.3.1.41
   a cis-docos-3-enoyl-[acp] + a malonyl-[acp] ⇌ a cis-delta5-3-oxo-C24:1-[acp] + CO(2) + holo-[acyl-carrier protein]  (intracellular)

380. MNXR64080_i, EC 1.1.1.100
   H(+) + a cis-delta5-3-oxo-C24:1-[acp] + NADPH ⇌ a cis-delta5-3-hydroxyC24:1-[acp] + NADP(+)  (intracellular)

381. MNXR64091_i, EC 1.1.1.100
   H(+) + a cis,cis-delta19,31-3-oxo-C50:2-[acp] + NADPH ⇌ a cis,cis-delta19,31-3-hydroxyC50:2-[acp] + NADP(+)  (intracellular)
   Genes: MetaCyc_GI1N_1351_MONOMER or MetaCyc_GI1N_2675_MONOMER or MetaCyc_GI1N_4196_MONOMER

382. MNXR64085_i, EC 1.1.1.100
   H(+) + a cis,cis-delta11,29-3-oxo-C48:2-[acp] + NADPH ⇌ a cis,cis-delta11,29-3-hydroxy C48:2-[acp] + NADP(+)  (intracellular)
   Genes: MetaCyc_GI1N_1351_MONOMER or MetaCyc_GI1N_2675_MONOMER or MetaCyc_GI1N_4196_MONOMER

383. MNXR64074_i, EC 1.1.1.100
   H(+) + a cis,cis-delta21,39-3-oxo-C58:2-[acp] + NADPH ⇌ a cis,cis-delta21,39-3-hydroxyC58:2-[acp] + NADP(+)  (intracellular)
   Genes: MetaCyc_GI1N_1351_MONOMER or MetaCyc_GI1N_2675_MONOMER or MetaCyc_GI1N_4196_MONOMER

384. MNXR64040_i, EC 1.1.1.100
   H(+) + a cis,cis-delta7,19-3-oxo-C38:2-[acp] + NADPH ⇌ a cis,cis-delta7,19-3-hydroxyC38:2-[acp] + NADP(+)  (intracellular)
   Genes: MetaCyc_GI1N_1351_MONOMER or MetaCyc_GI1N_2675_MONOMER or MetaCyc_GI1N_4196_MONOMER

385. MNXR21510_i, EC 1.1.1.100
   H(+) + a 3-oxo-pimelyl-[acp] methyl ester + NADPH ⇌ a 3R-hydroxypimelyl-[acp] methyl ester + NADP(+)  (intracellular)
   Genes: MetaCyc_GI1N_1351_MONOMER or MetaCyc_GI1N_2675_MONOMER or MetaCyc_GI1N_4196_MONOMER

386. MNXR21511_i, EC 4.2.1.59
   a 3R-hydroxypimelyl-[acp] methyl ester ⇌ an enoylpimelyl-[acp] methyl ester + H2O  (intracellular)

387. MNXR19616_i, EC 1.1.1.100
   H(+) + NADPH + a 3-oxoacyl-[acp] ⇌ NADP(+) + a (3R)-3-hydroxyacyl-[acyl-carrier protein]  (intracellular)
   Genes: MetaCyc_GI1N_1351_MONOMER or MetaCyc_GI1N_2675_MONOMER or MetaCyc_GI1N_4196_MONOMER

388. MNXR19611_i, EC 4.2.1.59
   H2O + a trans-2-enoyl-[acyl-carrier protein] ⇌ a (3R)-3-hydroxyacyl-[acyl-carrier protein]  (intracellular)

389. MNXR64024_i, EC 1.1.1.100
   H(+) + a cis,cis-delta5,23-3-oxo-C42:2-[acp] + NADPH ⇌ a cis,cis-delta5,23-3-hydroxyC42:2-[acp] + NADP(+)  (intracellular)
   Genes: MetaCyc_GI1N_1351_MONOMER or MetaCyc_GI1N_2675_MONOMER or MetaCyc_GI1N_4196_MONOMER

390. MNXR64017_i, EC 1.1.1.100
   H(+) + a cis,cis-delta15,33-3-oxo-C52:2-[acp] + NADPH ⇌ a cis,cis-delta15,33-3-hydroxy C52:2-[acp] + NADP(+)  (intracellular)
   Genes: MetaCyc_GI1N_1351_MONOMER or MetaCyc_GI1N_2675_MONOMER or MetaCyc_GI1N_4196_MONOMER

391. MNXR64056_i, EC 1.1.1.100
   H(+) + a cis,cis-delta7,25-3-oxo-C44:2-[acp] + NADPH ⇌ a cis,cis-delta7,25-3-hydroxyC44:2-[acp] + NADP(+)  (intracellular)
   Genes: MetaCyc_GI1N_1351_MONOMER or MetaCyc_GI1N_2675_MONOMER or MetaCyc_GI1N_4196_MONOMER

392. MNXR62742_i, EC 1.1.1.100
   H(+) + NADPH + a 3-oxo-docosapentaenoyl [acp] ⇌ NADP(+) + 3R-hydroxy-docosapentaenoyl [acp]  (intracellular)

393. MNXR20969_i, EC 1.1.1.100
   H(+) + a 3-oxo-cis-Δ9-hexadecenoyl-[acp] + NADPH ⇌ a 3R-hydroxy cis Δ9-hexadecenoyl-[acp] + NADP(+)  (intracellular)

394. MNXR20970_i, EC 4.2.1.59
   a 3R-hydroxy cis Δ9-hexadecenoyl-[acp] ⇌ a trans-Δ3-cis-Δ9-hexadecenoyl-[acp] + H2O  (intracellular)

395. MNXR20971_i, EC 1.3.1.10
   H(+) + a trans-Δ3-cis-Δ9-hexadecenoyl-[acp] + NADPH ⇌ NADP(+) + a palmitoleoyl-[acp]  (intracellular)

396. MNXR23864_i, EC 1.1.1.100
   H(+) + NADPH + a 3-oxo-hexanoyl-[acp] ⇌ an (R)-3-hydroxyhexanoyl-[acp] + NADP(+)  (intracellular)

397. MNXR64086_i, EC 1.1.1.100
   H(+) + a cis-delta17-3-oxo-C36:1-[acp] + NADPH ⇌ a cis-delta17-3-hydroxyC36:1-[acp] + NADP(+)  (intracellular)

398. MNXR62733_i, EC 1.1.1.100
   H(+) + NADPH + 3-oxo-eicosatrienoyl-CoA ⇌ NADP(+) + 3-hydroxy-eicosatrienoyl-CoA  (intracellular)
   Genes: MetaCyc_GI1N_1351_MONOMER or MetaCyc_GI1N_2675_MONOMER or MetaCyc_GI1N_4196_MONOMER

399. MNXR23861_i, EC 1.1.1.100
   H(+) + NADPH + an acetoacetyl-[acp] ⇌ NADP(+) + a (R)-3-hydroxybutanoyl-[acp]  (intracellular)
   Genes: MetaCyc_GI1N_1351_MONOMER or MetaCyc_GI1N_2675_MONOMER or MetaCyc_GI1N_4196_MONOMER

400. MNXR62989_i, EC 1.1.1.100
   H(+) + NADPH + 3-oxo-docosapentaenoyl-CoA ⇌ NADP(+) + 3-hydroxy-docosapentaenoyl-CoA  (intracellular)
   Genes: MetaCyc_GI1N_1351_MONOMER or MetaCyc_GI1N_2675_MONOMER or MetaCyc_GI1N_4196_MONOMER

401. MNXR63197_i
   H(+) + 3-oxo-3-phenylpropionyl-CoA + NADPH ⇌ 3-hydroxy-3-phenylpropionyl-CoA + NADP(+)  (intracellular)

402. MNXR22491_i
   H2O + (E)-cinnamoyl-CoA(4-) ⇌ 3-hydroxy-3-phenylpropionyl-CoA  (intracellular)

403. 5,6,7,8-tetrahydropteridine:NADP+ oxidoreductase, EC 1.5.1.34
   H(+) + 6,7-dihydropteridine + NADPH ⇌ 5,6,7,8-tetrahydropteridine + NADP(+)  (intracellular)
   Genes: MetaCyc_GI1N_738_MONOMER or MetaCyc_GI1N_1080_MONOMER

404. primary_alcohol:NADP+ oxidoreductase, EC 1.1.1.2, 1.1.1.71
   H(+) + aldehyde + NADPH ⇌ NADP(+) + a primary alcohol  (intracellular)
   Genes: MetaCyc_GI1N_762_MONOMER or MetaCyc_GI1N_3737_MONOMER or MetaCyc_GI1N_4327_MONOMER or MetaCyc_GI1N_5093_MONOMER

405. MNXR57437_i, EC 1.11.2.3
   A + alkyl hydroperoxide ⇌ 2 a primary alcohol  (intracellular)
   Genes: MetaCyc_GI1N_4755_MONOMER

406. phosphate-monoester phosphohydrolase, EC 3.1.3.1, 3.1.3.2
   a primary alcohol + phosphate ⇌ phosphate monoester (0) + H2O  (intracellular)
   Genes: MetaCyc_GI1N_491_MONOMER

407. MNXR62642_i, EC 1.17.3.2
   H2O + A + 2 dioxygen ⇌ 2 H(+) + 2 superoxide + a primary alcohol  (intracellular)
   Genes: MetaCyc_GI1N_3538_MONOMER

408. MNXR37387_i, EC 1.1.2.8
   a primary alcohol + 2 an oxidized cytochrome c550 ⇌ aldehyde + 2 a reduced cytochrome c550  (intracellular)
   Genes: MetaCyc_GI1N_762_MONOMER or MetaCyc_GI1N_3737_MONOMER or MetaCyc_GI1N_4327_MONOMER or MetaCyc_GI1N_5093_MONOMER

409. alcohol:azurin oxidoreductase, EC 1.1.9.1
   a primary alcohol + an oxidized azurin ⇌ aldehyde + a reduced azurin  (intracellular)
   Genes: MetaCyc_GI1N_762_MONOMER or MetaCyc_GI1N_3737_MONOMER or MetaCyc_GI1N_4327_MONOMER or MetaCyc_GI1N_5093_MONOMER

410. MNXR37386_i, EC 1.1.2.7
   2 an oxidized cytochrome cL + a primary alcohol ⇌ 2 a reduced cytochrome cL + aldehyde  (intracellular)
   Genes: MetaCyc_GI1N_762_MONOMER or MetaCyc_GI1N_3737_MONOMER or MetaCyc_GI1N_4327_MONOMER or MetaCyc_GI1N_5093_MONOMER

411. 2-oxo-acid carboxy-lyase (aldehyde-forming), EC 4.1.1.1
   H(+) + a 2-oxocarboxylate ⇌ CO(2) + aldehyde  (intracellular)
   Genes: MetaCyc_GI1N_2246_MONOMER

412. MNXR61463_i, EC 1.2.4.4
   H(+) + 3-methyl-2-oxobutanoate + an [apo BCAA dehydrogenase E2 protein] N6-lipoyl-L-lysine ⇌ an [apo BCAA dehydrogenase E2 protein] N6-S-[2-methylpropanoyl]dihydrolipoyl-L-lysine + CO(2)  (intracellular)

413. MNXR19382_i, EC 2.3.1.168
   isobutyryl-CoA + an [apo BCAA dehydrogenase E2 protein] N6-dihydrolipoyl-L-lysine ⇌ an [apo BCAA dehydrogenase E2 protein] N6-S-[2-methylpropanoyl]dihydrolipoyl-L-lysine + CoA  (intracellular)

414. MNXR22886_i, EC 4.1.1.72
   H(+) + 3-methyl-2-oxobutanoate ⇌ CO(2) + isobutyraldehyde  (intracellular)

415. MNXR62031_i, EC 4.1.1.41
   H(+) + (S)-methylmalonyl-CoA ⇌ CO(2) + propanoyl-CoA  (intracellular)
   Genes: MetaCyc_GI1N_3576_MONOMER

416. MNXR62077_i, EC 6.2.1.17
   diphosphate(3-) + AMP + propanoyl-CoA ⇌ CoA + ATP + propionate  (intracellular)
   Genes: MetaCyc_GI1N_445_MONOMER

417. MNXR62078_i, EC 2.8.3.1
   acetate + propanoyl-CoA ⇌ acetyl-CoA(4-) + propionate  (intracellular)
   Genes: MetaCyc_GI1N_2090_MONOMER

418. MNXR22325_i, EC 2.3.1.16
   CoA + 3,22-dioxochol-4-en-24-oyl-CoA ⇌ acetyl-CoA(4-) + 3-oxo-23,24-bisnorchol-4-en-22-oyl-CoA  (intracellular)
   Genes: MetaCyc_GI1N_2879_MONOMER or MetaCyc_GI1N_4644_MONOMER

419. MNXR62627_i, EC 2.3.1.16
   CoA + 3-oxohexanoyl-CoA ⇌ acetyl-CoA(4-) + butanoyl-CoA  (intracellular)
   Genes: MetaCyc_GI1N_2879_MONOMER

420. MNXR22346_i, EC 3.1.2.-
   H2O + 3-[(3aS,4S,5R,7aS)-5-hydroxy-7a-methyl-1-oxo-octahydro-1H-inden-4-yl]-3-oxopropanoyl-CoA ⇌ H(+) + 3-[(3aS,4S,5R,7aS)-5-hydroxy-7a-methyl-1-oxo-octahydro-1H-indene-4-carboxylate + acetyl-CoA(4-)  (intracellular)

421. MNXR55828_i, EC 2.3.1.12
   (R)-dihydrolipoamide + acetyl-CoA(4-) ⇌ CoA + S-acetyldihydrolipoamide  (intracellular)
   Genes: MetaCyc_GI1N_118_MONOMER

422. MNXR62028_i, EC 2.3.1.9
   CoA + 2-methylacetoacetyl-CoA(4-) ⇌ acetyl-CoA(4-) + propanoyl-CoA  (intracellular)
   Genes: MetaCyc_GI1N_3504_MONOMER

423. MNXR63834_i, EC 2.3.1.176
   CoA + 3α,7α-dihydroxy-24-oxo-5β-cholestanoyl CoA ⇌ chenodeoxycholoyl-CoA + propanoyl-CoA  (intracellular)
   Genes: MetaCyc_GI1N_2879_MONOMER

424. MNXR61478_i, EC 2.3.3.5
   H2O + oxaloacetate + propanoyl-CoA ⇌ H(+) + CoA + (2S,3S)-2-methylcitrate(3-)  (intracellular)
   Genes: MetaCyc_GI1N_443_MONOMER

425. MNXR33677_i, EC 4.2.1.79
   (Z)-but-2-ene-1,2,3-tricarboxylate + H2O ⇌ (2S,3S)-2-methylcitrate(3-)  (intracellular)
   Genes: MetaCyc_GI1N_444_MONOMER

426. MNXR34061_i, EC 4.2.1.117
   H2O + trans-2-methylaconitate ⇌ (2S,3S)-2-methylcitrate(3-)  (intracellular)
   Genes: MetaCyc_GI1N_444_MONOMER

427. MNXR61505_i, EC 2.3.1.176
   CoA + 3alpha,7alpha,12alpha-trihydroxy-24-oxo-5beta-cholestan-26-oyl-CoA(4-) ⇌ choloyl-CoA + propanoyl-CoA  (intracellular)
   Genes: MetaCyc_GI1N_2879_MONOMER

428. MNXR63862_i, EC 4.1.1.41
   H(+) + (R)-methylmalonyl-CoA ⇌ CO(2) + propanoyl-CoA  (intracellular)
   Genes: MetaCyc_GI1N_3576_MONOMER

429. MNXR62625_i, EC 2.3.1.9
   CoA + β-ketovaleryl-CoA ⇌ acetyl-CoA(4-) + propanoyl-CoA  (intracellular)
   Genes: MetaCyc_GI1N_3504_MONOMER

430. MNXR63861_i, EC 2.8.3.-
   propionate + succinyl-CoA ⇌ succinate(2-) + propanoyl-CoA  (intracellular)
   Genes: MetaCyc_GI1N_3577_MONOMER

431. MNXR61996_i, EC 2.3.1.-
   formate + propanoyl-CoA ⇌ CoA + 2-oxobutanoate  (intracellular)
   Genes: MetaCyc_GI1N_3838_MONOMER

432. R02508, EC 2.5.1.48
   H(+) + succinate(2-) + cystathionine ⇌ L-cysteine zwitterion + O-succinyl-L-homoserinate(1-)  (intracellular)
   Genes: G2583_4751

433. MNXR49832_i, EC 2.8.1.7
   L-cysteine zwitterion + a [ThiI sulfur-carrier protein]-L-cysteine ⇌ a [ThiI sulfur-carrier protein]-S-sulfanylcysteine + L-alanine zwitterion  (intracellular)
   Genes: MetaCyc_GI1N_2074_MONOMER or MetaCyc_GI1N_3061_MONOMER or MetaCyc_GI1N_3467_MONOMER

434. MNXR24016_i
   a ThiI sulfur-carrier protein + AMP + a thiocarboxy-adenylated-[ThiS-Protein] ⇌ a [ThiI sulfur-carrier protein]-S-sulfanylcysteine + a carboxy-adenylated-[ThiS sulfur-carrier protein]  (intracellular)

435. MNXR22265_i
   AMP + an L-cysteine desulfurase + a thiocarboxy-adenylated-[ThiS-Protein] ⇌ an [L-cysteine desulfurase]-S-sulfanyl-L-cysteine + a carboxy-adenylated-[ThiS sulfur-carrier protein]  (intracellular)

436. MNXR49618_i
   an L-cysteine desulfurase + S-sulfanyl-[acceptor] ⇌ an [L-cysteine desulfurase]-S-sulfanyl-L-cysteine + a sulfur acceptor  (intracellular)
   Genes: MetaCyc_GI1N_2074_MONOMER or MetaCyc_GI1N_3061_MONOMER or MetaCyc_GI1N_3467_MONOMER

437. MNXR24160_i, EC 2.8.1.7
   L-cysteine zwitterion + an L-cysteine desulfurase ⇌ L-alanine zwitterion + an [L-cysteine desulfurase]-S-sulfanyl-L-cysteine  (intracellular)
   Genes: MetaCyc_GI1N_2074_MONOMER or MetaCyc_GI1N_3061_MONOMER or MetaCyc_GI1N_3467_MONOMER

438. MNXR62633_i, EC 2.8.1.7
   H(+) + L-cysteine zwitterion + a sulfur acceptor ⇌ L-alanine zwitterion + S-sulfanyl-[acceptor]  (intracellular)
   Genes: MetaCyc_GI1N_2074_MONOMER or MetaCyc_GI1N_3061_MONOMER or MetaCyc_GI1N_3467_MONOMER

439. MNXR49040_i, EC 2.8.1.6
   H(+) + biotin + 2 5'-deoxyadenosine + 2 L-methionine zwitterion + an unsulfurated sulfur acceptor ⇌ dethiobiotin(1-) + 2 S-adenosyl-L-methionine + S-sulfanyl-[acceptor]  (intracellular)
   Genes: MetaCyc_GI1N_1001_MONOMER

440. MNXR37817_i, EC 2.1.1.133
   S-adenosyl-L-homocysteine + cobalt-precorrin-5A ⇌ S-adenosyl-L-methionine + cobalt-precorrin-4  (intracellular)
   Genes: MetaCyc_GI1N_4076_MONOMER

441. MNXR37816_i, EC 2.1.1.131
   H(+) + S-adenosyl-L-methionine + cobalt-precorrin-3 ⇌ S-adenosyl-L-homocysteine + cobalt-precorrin-4  (intracellular)

442. MNXR37815_i, EC 2.1.1.151
   H(+) + S-adenosyl-L-homocysteine + cobalt-precorrin-3 ⇌ S-adenosyl-L-methionine + cobalt-precorrin-2  (intracellular)

443. MNXR5286_i, EC 2.1.1.107
   H(+) + 2 S-adenosyl-L-homocysteine + precorrin-2(7-) ⇌ 2 S-adenosyl-L-methionine + uroporphyrinogen III(8-)  (intracellular)
   Genes: MetaCyc_GI1N_4600_MONOMER

444. MNXR49698_i, EC 2.1.1.-
   S-adenosyl-L-homocysteine + a methylated methyl acceptor ⇌ S-adenosyl-L-methionine + a demethylated methyl acceptor  (intracellular)

445. MNXR57577_i, EC 4.1.99.17
   3 H(+) + 5'-deoxyadenosine + formate + L-methionine zwitterion + 4-amino-2-methyl-5-phosphonatomethylpyrimidine(2-) + carbon monoxide ⇌ S-adenosyl-L-methionine + 5-amino-1-(5-phosphonato-D-ribosyl)imidazol-3-ium  (intracellular)
   Genes: MetaCyc_GI1N_4813_MONOMER

446. MNXR57400_i, EC 2.1.1.190
   H(+) + 5-methyluracil1939 in 23S rRNA + S-adenosyl-L-homocysteine ⇌ uracil1939 in 23S rRNA + S-adenosyl-L-methionine  (intracellular)
   Genes: MetaCyc_GI1N_3440_MONOMER

447. MNXR49917_i, EC 1.97.1.4
   S-adenosyl-L-methionine + a reduced flavodoxin + a [formate C acetyltransferase]-glycine ⇌ a [formate C acetyltransferase]-glycin -2-yl radical + a flavodoxin semiquinone + 5'-deoxyadenosine + L-methionine zwitterion  (intracellular)
   Genes: MetaCyc_GI1N_1135_MONOMER

448. MNXR57578_i, EC 4.1.99.19
   2 H(+) + 2-iminoacetate + 5'-deoxyadenosine + L-methionine zwitterion + 4-methylphenol + an oxidized electron acceptor ⇌ S-adenosyl-L-methionine + AH2 + L-tyrosine zwitterion  (intracellular)
   Genes: MetaCyc_GI1N_4808_MONOMER

449. MNXR62255_i
   2 H(+) + ascorbate + an oxidized electron acceptor ⇌ AH2 + Ascorbate radical  (intracellular)

450. MNXR63289_i
   H(+) + 2-acetyllactate + an oxidized electron acceptor ⇌ CO(2) + butane-2,3-dione + AH2  (intracellular)

451. ammonia:acceptor oxidoreductase, EC 1.7.99.1
   AH2 + hydroxylamine ⇌ NH4(+) + H2O + an oxidized electron acceptor  (intracellular)
   Genes: MetaCyc_GI1N_1108_MONOMER

452. MNXR62777_i, EC 1.3.99.-
   H(+) + AH2 + N-methylmyosmine ⇌ (S)-nicotine + an oxidized electron acceptor  (intracellular)

453. MNXR62780_i
   H2O + an oxidized electron acceptor + 4-oxo-4-(pyridin-3-yl)butanoate ⇌ AH2 + 4-(6-hydroxypyridin-3-yl)-4-oxobutanoate  (intracellular)

454. hydrogen:(acceptor) oxidoreductase, EC 1.12.1.2, 1.12.2.1, 1.12.99.6
   AH2 ⇌ an oxidized electron acceptor + H2  (intracellular)
   Genes: MetaCyc_GI1N_1314_MONOMER or MetaCyc_GI1N_1778_MONOMER or MetaCyc_GI1N_2064_MONOMER or MetaCyc_GI1N_3006_MONOMER or MetaCyc_GI1N_3007_MONOMER or MetaCyc_GI1N_3010_MONOMER

455. Reduced ferredoxin:dinitrogen oxidoreductase (ATP-hydrolysing), EC 1.18.6.1
   H2 ⇌ 2 H(+) + 2 e(-)  (intracellular)
   Genes: MetaCyc_GI1N_3005_MONOMER or MetaCyc_GI1N_3373_MONOMER

456. MNXR64198_i
   thioredoxin ⇌ thioredoxin disulfide + 2 e(-)  (intracellular)

457. MNXR63936_i, EC 1.-.-.-
   thioredoxin + biotinate sulfoxide ⇌ thioredoxin disulfide + H2O + biotin  (intracellular)
   Genes: MetaCyc_GI1N_4295_MONOMER

458. MNXR20176_i, EC 6.3.4.15
   a biotinylated [BCCP monomer] + diphosphate(3-) + AMP ⇌ a [biotin-carboxyl-carrier protein monomer] + ATP + biotin  (intracellular)

459. 2'-Deoxyribonucleoside diphosphate:oxidized-thioredoxin 2'-oxidoreductase, EC 1.17.4.1
   thioredoxin + ribonucleoside diphosphate ⇌ thioredoxin disulfide + H2O + 2'-deoxyribonucleoside diphosphate  (intracellular)
   Genes: MetaCyc_GI1N_2773_MONOMER or MetaCyc_GI1N_2774_MONOMER or MetaCyc_GI1N_3326_MONOMER or MetaCyc_GI1N_3327_MONOMER

460. MNXR63596_i, EC 1.8.4.11
   thioredoxin + a protein-L-methionine-(S)-S-oxide ⇌ thioredoxin disulfide + H2O + L-methionine zwitterion  (intracellular)
   Genes: MetaCyc_GI1N_5049_MONOMER

461. MNXR61744_i, EC 3.4.11.18
   H2O + a protein with N-terminal methionine ⇌ L-methionine zwitterion + a peptide  (intracellular)
   Genes: MetaCyc_GI1N_169_MONOMER

462. MNXR20781_i, EC 1.97.1.-
   S-adenosyl-L-methionine + an inactive ribonucleoside triphosphate reductase ⇌ an active ribonucleoside triphosphate reductase + 5'-deoxyadenosine + L-methionine zwitterion  (intracellular)
   Genes: MetaCyc_GI1N_5066_MONOMER

463. MNXR63990_i, EC 2.8.1.8
   2 5'-deoxyadenosine + 2 L-methionine zwitterion + a [lipoyl-carrier protein] N6-lipoyl-L-lysine ⇌ 2 S-adenosyl-L-methionine + a [lipoyl-carrier protein] N6-octanoyl-L-lysine + 2 hydrogen sulfide  (intracellular)
   Genes: MetaCyc_GI1N_790_MONOMER

464. MNXR62756_i, EC 2.3.1.-
   a [glycine-cleavage complex H protein] N6-octanoyl-L-lysine + lipoylprotein ⇌ a [lipoyl-carrier protein] N6-octanoyl-L-lysine + glycine cleavage system lipoyl carrier  (intracellular)

465. MNXR63989_i, EC 2.3.1.181
   an octanoyl-[acp] + lipoylprotein ⇌ a [lipoyl-carrier protein] N6-octanoyl-L-lysine + holo-[acyl-carrier protein]  (intracellular)

466. MNXR63877_i
   ATP + octanoate + lipoylprotein ⇌ diphosphate(3-) + AMP + a [lipoyl-carrier protein] N6-octanoyl-L-lysine  (intracellular)

467. MNXR24844_i, EC 2.7.7.72
   ATP + a tRNA precursor + 2 CTP(3-) ⇌ 3 diphosphate(3-) + a tRNA containing a 3' CCA end  (intracellular)
   Genes: MetaCyc_GI1N_3782_MONOMER

468. MNXR63932_i, EC 2.7.7.41
   H(+) + a 1,2-diacylglycerol-3-phosphate + CTP(3-) ⇌ diphosphate(3-) + a CDP-2,3,4-saturated-diacylglycerol  (intracellular)
   Genes: MetaCyc_GI1N_177_MONOMER or MetaCyc_GI1N_1766_MONOMER

469. MNXR20434_i, EC 2.7.7.42
   ATP + a glutamine synthase ⇌ diphosphate(3-) + adenylyl-glutamine synthase  (intracellular)
   Genes: MetaCyc_GI1N_3779_MONOMER

470. 8-oxo-dGTP diphosphohydrolase, EC 3.6.1.55
   H(+) + H2O + 8-oxo-dGTP ⇌ 2 H(+) + diphosphate(3-) + 8-oxo-dGMP  (intracellular)
   Genes: MetaCyc_GI1N_102_MONOMER

471. Deoxynucleoside triphosphate:DNA deoxynucleotidyltransferase, EC 2.7.7.31, 2.7.7.49, 2.7.7.7
   2'-deoxyribonucleoside triphosphate + DNA ⇌ diphosphate(3-) + DNA  (intracellular)
   Genes: MetaCyc_GI1N_62_MONOMER or MetaCyc_GI1N_186_MONOMER or MetaCyc_GI1N_266_MONOMER or MetaCyc_GI1N_802_MONOMER or MetaCyc_GI1N_1357_MONOMER or MetaCyc_GI1N_1440_MONOMER or MetaCyc_GI1N_1441_MONOMER or MetaCyc_GI1N_2293_MONOMER or MetaCyc_GI1N_3136_MONOMER or MetaCyc_GI1N_4491_MONOMER or MetaCyc_GI1N_4663_MONOMER

472. MNXR36914_i, EC 3.2.2.23
   DNA + 2,6-diamino-5-formamido-4-hydroxypyrimidine ⇌ a DNA containing ring-opened 7-methylguanine + H2O  (intracellular)
   Genes: MetaCyc_GI1N_4373_MONOMER

473. MNXR37948_i, EC 3.1.11.-
   DNA ⇌ a nucleoside monophosphate  (intracellular)
   Genes: MetaCyc_GI1N_218_MONOMER or MetaCyc_GI1N_266_MONOMER

474. MNXR61655_i, EC 3.1.26.4
   H2O + a RNA-DNA hybrid ⇌ DNA + a nucleoside monophosphate  (intracellular)
   Genes: MetaCyc_GI1N_185_MONOMER

475. MNXR37944_i, EC 3.1.13.1
   a tRNA precursor with a 5' extension and a long 3' trailer ⇌ a tRNA precursor with a 5' extension + a nucleoside monophosphate  (intracellular)
   Genes: MetaCyc_GI1N_2810_MONOMER

476. MNXR37999_i, EC 2.7.7.56
   ribonucleoside diphosphate + a tRNA precursor with a 5' extension ⇌ a tRNA precursor with a 5' extension and a short 3' extension + phosphate  (intracellular)
   Genes: MetaCyc_GI1N_3782_MONOMER or MetaCyc_GI1N_4381_MONOMER